A KEGG organism pathway
Organism: Bacillus cereus FRI-35 (Prokaryotes > Bacteria > Bacilli > Bacillus)
Genes are placed on KEGG's reference pathway by orthology. The organism may not use every step.

Reaction sequence 1
(1) Sulfate <=> Adenylyl sulfate. ATP + Sulfate <=> Diphosphate + Adenylyl sulfate (R00529, EC 2.7.7.4). Catalysed by sulfate adenylyltransferase: sat (BCK_01265).
(2) Adenylyl sulfate => 3'-Phosphoadenylyl sulfate. ATP + Adenylyl sulfate <=> ADP + 3'-Phosphoadenylyl sulfate (R00509, EC 2.7.1.25). Catalysed by adenylylsulfate kinase: BCK_01260.
(3) 3'-Phosphoadenylyl sulfate => Sulfite. Thioredoxin + 3'-Phosphoadenylyl sulfate <=> Thioredoxin disulfide + Sulfite + Adenosine 3',5'-bisphosphate (R02021, EC 1.8.4.8). Catalysed by phosphoadenosine phosphosulfate reductase: BCK_01270.
(4) Sulfite <=> Hydrogen sulfide. Hydrogen sulfide + 3 NADP+ + 3 H2O <=> Sulfite + 3 NADPH + 3 H+ (R00858, EC 1.8.1.2). Catalysed by sulfite reductase (NADPH) flavoprotein alpha-component: BCK_11385.

Further reactions
* L-Serine => O-Acetyl-L-serine. L-Serine + Acetyl-CoA <=> O-Acetyl-L-serine + CoA (R00586, EC 2.3.1.30). Catalysed by serine O-acetyltransferase: BCK_07435.
* 3'-Phosphoadenylyl sulfate => Adenylyl sulfate. 3'-Phosphoadenylyl sulfate + H2O <=> Adenylyl sulfate + Orthophosphate (R00508, EC 3.1.3.7). Catalysed by bifunctional oligoribonuclease and PAP phosphatase NrnA: BCK_12185.
* O-Succinyl-L-homoserine + Hydrogen sulfide => Succinate + L-Homocysteine. O-Succinyl-L-homoserine + Hydrogen sulfide <=> L-Homocysteine + Succinate (R01288, EC 2.5.1.48). Catalysed by cystathionine gamma-synthase: BCK_13895.
* L-Homocysteine => Hydrogen sulfide. L-Homocysteine + H2O <=> Hydrogen sulfide + Ammonia + 2-Oxobutanoate (R01283, EC 4.4.1.2). Catalysed by cystathionine gamma-lyase / homocysteine desulfhydrase: BCK_13335.
* Hydrogen sulfide => Polysulfide. n Hydrogen sulfide + n Quinone <=> Polysulfide + n Hydroquinone (R10152, EC 1.8.5.4). Catalysed by sulfide:quinone oxidoreductase: BCK_22160.
* Thiosulfate => Sulfite. Thiosulfate + Cyanide ion <=> Sulfite + Thiocyanate (R01931, EC 2.8.1.1). Catalysed by thiosulfate/3-mercaptopyruvate sulfurtransferase: BCK_00500.
* L-Homoserine => O-Succinyl-L-homoserine. Succinyl-CoA + L-Homoserine <=> CoA + O-Succinyl-L-homoserine (R01777, EC 2.3.1.46). Catalysed by homoserine O-acetyltransferase/O-succinyltransferase: BCK_11525; homoserine O-succinyltransferase/O-acetyltransferase: BCK_08330.
* Alkanesulfonate => Sulfite. Alkanesulfonate + Reduced FMN + Oxygen <=> Aldehyde + FMN + Sulfite + H2O (R07210, EC 1.14.14.5). Catalysed by alkanesulfonate monooxygenase: BCK_20285.
* Methanesulfonic acid => Sulfite. Methanesulfonic acid + Reduced FMN + Oxygen <=> FMN + Sulfite + H2O + Formaldehyde (R10206, EC 1.14.14.34, 1.14.14.5). Catalysed by alkanesulfonate monooxygenase: BCK_20285.

Other genes on the map
* BCK_02855: sulfate ABC transporter substrate-binding protein [K23163]
* BCK_02850: Sulfate transport system permease cysT [K02046]
* BCK_02845: sulfate transport system permease CysW [K02047]
* BCK_02840: sulfate ABC transporter ATP-binding protein [K02045; EC 7.3.2.3]
* BCK_20275: alkanesulfonates-binding protein [K15553]
* BCK_20280: sulfonate ABC transporter permease [K15554]
* BCK_20270: sulfonate ABC transporter ATP-binding protein [K15555; EC 7.6.2.14]
* BCK_07535: cysteine synthase
* BCK_25415: cysteine synthase

The pathway described above: Sulfur metabolism - Bacillus cereus FRI-35
KEGG pathway bcer00920
Class: Metabolism > Energy metabolism

Sulfur is an essential element for life and the metabolism of organic sulfur compounds plays an important role in the global sulfur cycle. Sulfur occurs in various oxidation states ranging from +6 in sulfate to -2 in sulfide (H2S). Sulfate reduction can occur in both an energy consuming assimilatory pathway and an energy producing dissimilatory pathway. The assimilatory pathway, which is found in a wide range of organisms, produces reduced sulfur compounds for the biosynthesis of S-containing amino acids and does not lead to direct excretion of sulfide. In the dissimilatory pathway, which is restricted to obligatory anaerobic bacterial and archaeal lineages, sulfate (or sulfur) is the terminal electron acceptor of the respiratory chain producing large quantities of inorganic sulfide. Both pathways start from the activation of sulfate by reaction with ATP to form adenylyl sulfate (APS). In the assimilatory pathway APS is converted to 3'-phosphoadenylyl sulfate (PAPS) and then reduced to sulfite, and sulfite is further reduced to sulfide by the assimilatory sulfite reductase. In the dissimilatory pathway APS is directly reduced to sulfite, and sulfite is further reduced to sulfide by the dissimilatory sulfite reductase. The capacity for oxidation of sulfur is quite widespread among bacteria and archaea, comprising phototrophs and chemolithoautotrophs. The SOX (sulfur-oxidation) system is a well-known sulfur oxidation pathway and is found in both photosynthetic and non-photosynthetic sulfur-oxidizing bacteria. Green sulfur bacteria and purple sulfur bacteria carry out anoxygenic photosynthesis with reduced sulfur compounds such as sulfide and elemental sulfur, as well as thiosulfate (in some species with the SOX system), as the electron donor for photoautotrophic growth. In some chemolithoautotrophic sulfur oxidizers (such as Thiobacillus denitrificans), it has been suggested that dissimilatory sulfur reduction enzymes operate in the reverse direction, forming a sulfur oxidation pathway from sulfite to APS and then to sulfate.

Modules complete in this genome
* Cysteine biosynthesis, serine => cysteine (M00021)
